One subsystem of P. pastoris model iMT1026 v3 (Ampholyt/ppa-yli-comparison), a genome-scale metabolic model of Komagataella phaffii GS115: 21 reactions and 10 genes.

reaction | equation | compartment | EC | gene rule | PMID
NAD nucleosidase, mitochondrial | H2O + NAD+ → H+ + Nicotinamide + ADP-ribose | mitochondria | 3.2.2.5 | - | -
nicotinamidase, reversible, mitochondrial | H2O + Nicotinamide ⇌ Ammonium + Nicotinate | mitochondria | 3.5.1.19 | PAS_chr3_0361 | -
NAPRTase, mitochondrial | H+ + Nicotinate + 5-Phospho-alpha-D-ribose 1-diphosphate → Diphosphate + Nicotinate D-ribonucleotide | mitochondria | 2.4.2.11 | PAS_chr2-1_0221 | -
nicotinate-nucleotide adenylyltransferase, mitochondrial | H+ + ATP + Nicotinate D-ribonucleotide → Diphosphate + Deamino-NAD+ | mitochondria | 2.7.7.1 | PAS_chr1-4_0181 | -
NADP phosphatase | H2O + NADP → Phosphate + NAD+ | mitochondria | 3.1.3.- | - | -
purine-nucleoside phosphorylase | Phosphate + N-Ribosylnicotinamide ⇌ H+ + Nicotinamide + alpha-D-Ribose 1-phosphate | cytosol | 2.4.2.1 | - | -
Nicotinamide N-methyltransferase | Nicotinamide + S-Adenosyl-L-methionine → S-Adenosyl-L-homocysteine + 1-Methylnicotinamide | cytosol | 2.1.1.1 | PAS_chr3_1002 | -
nicotinamidase, reversible | H2O + Nicotinamide ⇌ Ammonium + Nicotinate | cytosol | 3.5.1.19 | PAS_chr3_0361 | -
NAPRTase | H+ + 5-Phospho-alpha-D-ribose 1-diphosphate + Nicotinate → Diphosphate + Nicotinate D-ribonucleotide | cytosol | 2.4.2.11 | PAS_chr2-1_0221 | -
nicotinate-nucleotide adenylyltransferase | H+ + ATP + Nicotinate D-ribonucleotide → Diphosphate + Deamino-NAD+ | cytosol | 2.7.7.1 | PAS_chr1-4_0181 | -
NAD synthase (nh3) | Ammonium + ATP + Deamino-NAD+ → Diphosphate + H+ + NAD+ + AMP | cytosol | 6.3.5.1 | PAS_chr4_0233 | -
nicotinate-nucleotide diphosphorylase (carboxylating), mitochondrial | 2 H+ + 5-Phospho-alpha-D-ribose 1-diphosphate + Quinolinate → Diphosphate + CO2 + Nicotinate D-ribonucleotide | mitochondria | 2.4.2.19 | PAS_chr3_0915 | -
purine-nucleoside phosphorylase (Adenosine), mitochondrial | Phosphate + Adenosine ⇌ Adenine + alpha-D-Ribose 1-phosphate | mitochondria | 2.4.2.1 | PAS_chr1-1_0132 | -
purine-nucleoside phosphorylase (Guanosine), mitochondrial | Phosphate + Guanosine ⇌ alpha-D-Ribose 1-phosphate + Guanine | mitochondria | 2.4.2.1 | PAS_chr1-1_0132 | -
ribosylnicotinamide kinase | ATP + N-Ribosylnicotinamide → H+ + ADP + Nicotinamide D-ribonucleotide | cytosol | 2.7.1.22 | PAS_chr2-2_0359 | -
nicotinamide-nucleotide adenylyltransferase | H+ + ATP + Nicotinamide D-ribonucleotide → Diphosphate + NAD+ | cytosol | 2.7.7.1 | PAS_chr1-4_0181 | -
NAD synthase (nh3), nuclear | ATP + Ammonium + Deamino-NAD+ → H+ + Diphosphate + AMP + NAD+ | nucleus | 6.3.1.5, 6.3.5.1 | PAS_chr4_0233 | -
NAD kinase | ATP + NAD+ → H+ + ADP + NADP | cytosol | 2.7.1.23 | PAS_chr4_0912 or PAS_chr1-4_0124 | -
NAD kinase, mitochondrial | ATP + NAD+ → H+ + ADP + NADP | mitochondria | 2.7.1.23 | PAS_chr1-4_0124 or PAS_chr4_0912 | -
nicotinamide-nucleotide adenylyltransferase, mitochondrial | H+ + ATP + Nicotinamide D-ribonucleotide → Diphosphate + NAD+ | mitochondria | 2.7.7.1 | PAS_chr1-4_0181 | -
nicotinate-nucleotide diphosphorylase (carboxylating) | 2 H+ + 5-Phospho-alpha-D-ribose 1-diphosphate + Quinolinate → Diphosphate + CO2 + Nicotinate D-ribonucleotide | cytosol | 2.4.2.19 | PAS_chr3_0915 | -

Genes: PAS_chr3_0915, PAS_chr3_1002, PAS_chr1-1_0132, PAS_chr2-2_0359, PAS_chr4_0233, PAS_chr4_0912, PAS_chr1-4_0124, PAS_chr2-1_0221, PAS_chr1-4_0181, PAS_chr3_0361

Subsystem: NAD Biosynthesis